Purine and Pyrimidine Biosynthesis in an organism or community that the file does not name
Subsystem of SRR9205746.asm1 (Gibbons-Lab/2021_microbiome_course_data), a genome-scale metabolic model of an organism or community that the file does not name. It holds 28 reactions and 32 genes.
The model file names no subsystems; reactions are grouped by the subsystem or pathway that their identifiers have in BiGG, VMH, KEGG or MetaCyc, so a group may be only a fragment of its pathway.

1. Adenylosuccinate synthase (ADSS), EC 6.3.4.4
   L-Aspartate + GTP + IMP → N6-(1,2-Dicarboxyethyl)-AMP + GDP + 2 H+ + Phosphate  (cytosol)
   Genes: k141_253_204

2. Adenylsuccinate lyase (ADSL1r), EC 4.3.2.2
   N6-(1,2-Dicarboxyethyl)-AMP ⇌ AMP + Fumarate  (cytosol)
   Genes: k141_308_110

3. Adenylosuccinate lyase (ADSL2r), EC 4.3.2.2
   (S)-2-[5-Amino-1-(5-phospho-D-ribosyl)imidazole-4-carboxamido]succinate ⇌ 5-Amino-1-(5-Phospho-D-ribosyl)imidazole-4-carboxamide + Fumarate  (cytosol)
   Genes: k141_308_110

4. Phosphoribosylaminoimidazolecarboxamide formyltransferase (AICART), EC 2.1.2.3
   10-Formyltetrahydrofolate + 5-Amino-1-(5-Phospho-D-ribosyl)imidazole-4-carboxamide ⇌ 5-Formamido-1-(5-phospho-D-ribosyl)imidazole-4-carboxamide + 5,6,7,8-Tetrahydrofolate  (cytosol)
   Genes: k141_170_32 or k141_195_63

5. IMP cyclohydrolase (IMPC), EC 2.1.2.3, 3.5.4.10
   H2O + IMP ⇌ 5-Formamido-1-(5-phospho-D-ribosyl)imidazole-4-carboxamide  (cytosol)
   Genes: k141_170_32 or k141_195_63

6. Phosphoribosylglycinamide formyltransferase (GARFT), EC 2.1.2.2
   10-Formyltetrahydrofolate + N1-(5-Phospho-D-ribosyl)glycinamide ⇌ N2-Formyl-N1-(5-phospho-D-ribosyl)glycinamide + H+ + 5,6,7,8-Tetrahydrofolate  (cytosol)
   Genes: k141_12_25 or k141_246_54 or k141_60_57

7. Phosphoribosylformylglycinamidine synthase (PRFGS), EC 6.3.5.3
   ATP + N2-Formyl-N1-(5-phospho-D-ribosyl)glycinamide + L-Glutamine + H2O → ADP + 2-(Formamido)-N1-(5-phospho-D-ribosyl)acetamidine + L-Glutamate + 2 H+ + Phosphate  (cytosol)
   Genes: k141_253_108

8. Phosphoribosylaminoimidazole synthase (PRAIS), EC 6.3.3.1
   ATP + 2-(Formamido)-N1-(5-phospho-D-ribosyl)acetamidine → ADP + 5-amino-1-(5-phospho-D-ribosyl)imidazole + H+ + Phosphate  (cytosol)
   Genes: k141_12_25

9. Phosphoribosylaminoimidazole carboxylase (AIRC2), EC 6.3.4.18
   5-amino-1-(5-phospho-D-ribosyl)imidazole + ATP + Bicarbonate → 5-phosphoribosyl-5-carboxyaminoimidazole + ADP + H+ + Phosphate  (cytosol)
   Genes: k141_160_30 or k141_246_54

10. Phosphoribosylaminoimidazole carboxylase (mutase rxn) (AIRC3), EC 5.4.99.18
   5-amino-1-(5-phospho-D-ribosyl)imidazole-4-carboxylate ⇌ 5-phosphoribosyl-5-carboxyaminoimidazole  (cytosol)
   Genes: k141_160_30

11. Fumarate dependent DHORD (DHORDfum), EC 1.3.98.1
   (S)-Dihydroorotate + Fumarate → Orotate + Succinate  (cytosol)
   Genes: k141_198_3 or k141_271_3 or k141_61_23

12. Orotate phosphoribosyltransferase (ORPT), EC 2.4.2.10
   Orotidine 5'-phosphate + Diphosphate ⇌ Orotate + 5-Phospho-alpha-D-ribose 1-diphosphate  (cytosol)
   Genes: k141_301_127

13. Glutamine phosphoribosyldiphosphate amidotransferase (GLUPRT), EC 2.4.2.14
   L-Glutamine + H2O + 5-Phospho-alpha-D-ribose 1-diphosphate → L-Glutamate + Diphosphate + 5-Phospho-beta-D-ribosylamine  (cytosol)
   Genes: k141_195_95 or k141_90_135

14. Phosphoribosylglycinamide synthase (PRAGSr), EC 6.3.4.13
   ATP + Glycine + 5-Phospho-beta-D-ribosylamine ⇌ ADP + N1-(5-Phospho-D-ribosyl)glycinamide + H+ + Phosphate  (cytosol)
   Genes: k141_12_25

15. GAR transformylase-T (GART), EC 2.1.2.-
   ATP + Formate + N1-(5-Phospho-D-ribosyl)glycinamide → ADP + N2-Formyl-N1-(5-phospho-D-ribosyl)glycinamide + H+ + Phosphate  (cytosol)
   Genes: k141_246_54 or k141_60_57

16. Aspartate carbamoyltransferase (ASPCT), EC 2.1.3.2
   L-Aspartate + Carbamoyl phosphate → N-Carbamoyl-L-aspartate + H+ + Phosphate  (cytosol)
   Genes: k141_195_97 or k141_246_17 or (k141_198_136 and k141_246_17) or (k141_246_17 and k141_246_18)

17. Dihydroorotase (DHORTS), EC 3.5.2.3
   (S)-Dihydroorotate + H2O ⇌ N-Carbamoyl-L-aspartate + H+  (cytosol)
   Genes: k141_0_1 or k141_195_97 or k141_198_136

18. CTP synthase (glutamine) (CTPS2), EC 6.3.4.2
   ATP + L-Glutamine + H2O + UTP → ADP + CTP + L-Glutamate + 2 H+ + Phosphate  (cytosol)
   Genes: k141_195_131

19. Dihydoorotic acid dehydrogenase (quinone8) (DHORD2)
   (S)-Dihydroorotate + Ubiquinone-8 → Orotate + Ubiquinol-8  (cytosol)
   Genes: k141_271_3 or k141_61_22 or (k141_61_22 and k141_61_23)

20. Dihydroorotic acid (menaquinone-8) (DHORD5)
   (S)-Dihydroorotate + Menaquinone 8 → Menaquinol 8 + Orotate  (cytosol)
   Genes: k141_271_3 or (k141_61_22 and k141_61_23)

21. Dihydoorotic acid dehydrogenase  irreversible (DHORDi), EC 1.3.99.11
   (S)-Dihydroorotate + O2 → Hydrogen peroxide + Orotate  (cytosol)
   Genes: k141_61_23 or (k141_61_22 and k141_61_23)

22. IMP dehydrogenase (IMPD), EC 1.1.1.205
   H2O + IMP + NAD+ → H+ + NADH + Xanthosine 5'-phosphate  (cytosol)
   Genes: k141_165_224 or k141_308_58

23. GMP synthase (GMPS), EC 6.3.5.2
   ATP + Ammonium + Xanthosine 5'-phosphate → AMP + GMP + 2 H+ + Diphosphate  (cytosol)
   Genes: k141_110_4 or k141_198_65

24. Guanylate kinase  GMPdATP (GK2), EC 2.7.4.8
   DATP + GMP ⇌ DADP + GDP  (cytosol)
   Genes: k141_165_74

25. GMP synthase (GMPS2), EC 6.3.5.2
   ATP + L-Glutamine + H2O + Xanthosine 5'-phosphate → AMP + L-Glutamate + GMP + 2 H+ + Diphosphate  (cytosol)
   Genes: k141_110_4 or k141_198_65

26. Orotidine-5'-phosphate decarboxylase (OMPDC), EC 4.1.1.23
   H+ + Orotidine 5'-phosphate → CO2 + UMP  (cytosol)
   Genes: k141_156_72

27. Phosphoribosylaminoimidazolesuccinocarboxamide synthase (PRASCSi), EC 6.3.2.6
   5-amino-1-(5-phospho-D-ribosyl)imidazole-4-carboxylate + L-Aspartate + ATP → (S)-2-[5-Amino-1-(5-phospho-D-ribosyl)imidazole-4-carboxamido]succinate + ADP + H+ + Phosphate  (cytosol)
   Genes: k141_156_80

28. YUMP synthetase (YUMPS)
   Alpha-D-Ribose 5-phosphate + Uracil ⇌ H2O + Pseudouridine 5 phosphate  (cytosol)
   Genes: k141_209_22 or (k141_301_147 and k141_308_111)

Genes: k141_308_110, k141_253_204, k141_170_32, k141_195_63, k141_160_30, k141_246_54, k141_195_97, k141_246_17, k141_198_136, k141_246_18, k141_195_131, k141_271_3, k141_61_22, k141_61_23, k141_198_3, k141_0_1, k141_12_25, k141_60_57, k141_165_74, k141_195_95, k141_90_135, k141_110_4, k141_198_65, k141_165_224, k141_308_58, k141_156_72, k141_301_127, k141_156_80, k141_253_108, k141_209_22, k141_301_147, k141_308_111